One subsystem of Path2Models BMID000000142531, a genome-scale metabolic model of Alteromonas macleodii (strain English Channel 673): 8 reactions and 9 genes.
The model assigns no subsystems; reactions are grouped by the KEGG pathway of their KEGG reaction, so a group may be only a fragment of its pathway. Arrows are two-way because the pipeline did not curate directions.

- H(+) + 3-phospho-D-glycerate + ADP <=> D-glycerate + ATP in the intracellular. ATP:(R)-glycerate 3-phosphotransferase (EC 2.7.1.31), encoded by AMEC673_10605.
- 3-[alpha-D-galactosyl-(1->6)-beta-D-galactosyl]-1,2-diacyl-sn-glycerol + H2O <=> D-galactopyranose + 1,2-diacyl-3-beta-D-galactosyl-sn-glycerol in the intracellular. Digalactosyl-diacylglycerol galactohydrolase (EC 3.2.1.22), encoded by AMEC673_00970.
- a 1,2-diacylglycerol-3-phosphate + CoA <=> 1-acyl-sn-glycerol 3-phosphate + acyl-CoA in the intracellular. acyl-CoA:1-acyl-sn-glycerol-3-phosphate 2-O-acyltransferase (EC 2.3.1.51), encoded by AMEC673_15345.
- CoA + 1-acyl-sn-glycerol 3-phosphate <=> acyl-CoA + sn-glycerol 3-phosphate(2-) in the intracellular. acyl-CoA:sn-glycerol-3-phosphate 1-O-acyltransferase (EC 2.3.1.15), encoded by AMEC673_03185 or AMEC673_07985 or AMEC673_19245.
- H(+) + sn-glycerol 3-phosphate(2-) + ADP <=> ATP + alditol in the intracellular. ATP:glycerol 3-phosphotransferase (EC 2.7.1.30), encoded by AMEC673_00985.
- H2O + sn-glycerol 3-phosphate(2-) <=> alditol + phosphate in the intracellular. sn-glycerol-3-phosphate phosphohydrolase (EC 3.1.3.21), encoded by AMEC673_00985.
- H(+) + a 1,2-diacylglycerol-3-phosphate + ADP <=> ATP + 1,2-diacyl-sn-glycerol in the intracellular. ATP:1,2-diacylglycerol 3-phosphotransferase (EC 2.7.1.107), encoded by AMEC673_03835 or AMEC673_10025.
- 1,2-diacyl-sn-glycerol + phosphate <=> a 1,2-diacylglycerol-3-phosphate + H2O in the intracellular. 1,2-diacyl-sn-glycerol 3-phosphate phosphohydrolase (EC 3.1.3.4, 3.1.3.81), encoded by AMEC673_03835 or AMEC673_10025.

Genes: AMEC673_10605, AMEC673_15345, AMEC673_03185, AMEC673_07985, AMEC673_19245, AMEC673_00985, AMEC673_00970, AMEC673_03835, AMEC673_10025

Subsystem: Glycerolipid metabolism